One subsystem of AGORA2 Escherichia coli KTE174, a genome-scale metabolic model of Escherichia coli KTE174, version 2.01: 16 reactions and 27 genes.

1. ADP:alpha-D-aldose-1-phosphate adenylyltransferase
   ADP + beta-L-Aldose 1-phosphate ⇌ ADP-aldose + hydrogenphosphate  (cytosol)
   Genes: WP_001090357.1

2. Amide hydrolase
   Amide + Water ⇌ R total + Ammonium  (cytosol)
   Genes: WKQ_RS02070 or WP_001298411.1

3. cyclic 2,3-diphosphoglycerate synthase
   2,3-bisphosphonato-D-glycerate(5-) + ATP + proton ⇌ ADP + Cyclic 2,3-bisphospho-D-glycerate + hydrogenphosphate  (cytosol)
   Genes: WKQ_RS08805 or WP_001219237.1

4. D-Glyceraldehyde 3-phosphate phosphatase
   L-arginine + Glyceraldehyde 3-phosphate ⇌ proton + L-N2-(2-Carboxyethyl)arginine + hydrogenphosphate  (cytosol)
   Genes: WKQ_RS06045 or WP_000357259.1

5. Carboxylic Acid Dissociation, EC 4.2.1.1
   Carbon dioxide + Water ⇌ proton + Bicarbonate  (cytosol)
   Genes: WKQ_RS21790 or WP_000651600.1
   MetaNetX MNXR2856

6. Peptidylproline Cis-Trans-Isomerase, EC 5.2.1.8
   Peptidylproline-(Omega=0) ⇌ Peptidylproline-(Omega=180)  (cytosol)
   Genes: WP_000861334.1
   Rhea 16240; KEGG R04273

7. Aminoacyl-tRNA Aminoacylhydrolase, EC 3.1.1.29
   N-Substituted-Aminoacyl-tRNA + Water → N-Substituted-Amino-Acid + tRNA  (cytosol)
   Genes: WKQ_RS02835
   Rhea 54451; KEGG R04238

8. S-Adenosyl-L-Methionine:2- (3-Carboxy-3-Aminopropyl)-L-Histidine Methyltransferase, EC 2.1.1.98
   Peptide-2-[3-Carboxy-3-(Methylammonio)Propyl]-L-Histidine + S-Adenosyl-L-homocysteine + proton ⇌ Peptide-2-(3-Carboxy-3-Aminopropyl)-L-Histidine + S-Adenosyl-L-methionine  (cytosol)
   Genes: WP_000068690.1
   Rhea 36422; KEGG R04481

9. alcohol:NAD+ oxidoreductase
   2-Hydroxymethylnaphthalene + Nicotinamide adenine dinucleotide ⇌ 2-Naphthaldehyde + proton + Nicotinamide adenine dinucleotide - reduced  (cytosol)
   Genes: WKQ_RS19280 or WP_000234746.1 or WKQ_RS04040 or WKQ_RS00405 or WKQ_RS15955 or WKQ_RS02475 or WKQ_RS15060 or WKQ_RS20690 or WP_000737369.1

10. alcohol:NAD+ oxidoreductase
   1-Hydroxymethylnaphthalene + Nicotinamide adenine dinucleotide ⇌ 1-Naphthaldehyde + proton + Nicotinamide adenine dinucleotide - reduced  (cytosol)
   Genes: WP_000737369.1 or WKQ_RS15060 or WKQ_RS02475 or WKQ_RS20690 or WKQ_RS00405 or WKQ_RS15955 or WKQ_RS04040 or WKQ_RS19280 or WP_000234746.1

11. Orthophosphoric-monoester phosphohydrolase (alkaline optimum)
   Water + Phosphate monoester ⇌ proton + alcohol + hydrogenphosphate  (cytosol)
   Genes: WP_000114254.1

12. NAD+:peptide-diphthamide N-(ADP-D-ribosyl)transferase
   Nicotinamide adenine dinucleotide + Peptide diphthamide ⇌ proton + Nicotinamide + Peptide N-(ADP-D-ribosyl)diphthamide  (cytosol)
   Genes: WKQ_RS22515 or WP_000477811.1

13. primary_alcohol:NAD+ oxidoreductase
   Primary alcohol + Nicotinamide adenine dinucleotide ⇌ Aldehyde + proton + Nicotinamide adenine dinucleotide - reduced  (cytosol)
   Genes: WKQ_RS15955 or WKQ_RS00405 or WKQ_RS19280 or WP_000234746.1 or WKQ_RS04040 or WP_000737369.1 or WKQ_RS02475 or WKQ_RS20690 or WKQ_RS15060

14. [Acetyl-CoA carboxylase] phosphate phosphohydrolase
   [Acetyl-CoA carboxylase] phosphate + Water ⇌ [Acetyl-CoA carboxylase] + proton + hydrogenphosphate  (cytosol)
   Genes: WP_000482901.1

15. Peroxidase (Multiple Substrates), EC 1.11.1.21, 1.11.1.6, 1.11.1.7
   Hydrogen peroxide + methanol → formaldehyde + 2 Water  (cytosol)
   Genes: (WKQ_RS13805 or WKQ_RS02140) or WKQ_RS02140
   Rhea 30694; KEGG R00602; MetaNetX MNXR103159

16. Secondary_alcohol:NAD+ oxidoreductase
   Secondary alcohol + Nicotinamide adenine dinucleotide ⇌ proton + Ketone + Nicotinamide adenine dinucleotide - reduced  (cytosol)
   Genes: WKQ_RS02475 or WKQ_RS20690 or WKQ_RS15060 or WP_000737369.1 or WKQ_RS00405 or WKQ_RS15955 or WP_000234746.1 or WKQ_RS19280 or WKQ_RS04040

Subsystem: Miscellaneous